One subsystem of Staphylococcus_aureus_subsp._aureus_MRSA252_SEED_model (yw595/SEED), a genome-scale metabolic model of Staphylococcus aureus subsp. aureus MRSA252: 6 reactions and 6 genes.

reaction | equation | compartment | EC | gene rule | PMID
Biotin:CoA ligase (AMP-forming) | PPi + Biotinyl-5-AMP => ATP + H+ + BIOT | cytosol | 6.2.1.11 | peg.1387 | -
6-Carboxyhyxanoate:CoA ligase (AMP-forming) | ATP + CoA + H+ + Pimelate => PPi + AMP + Pimeloyl-CoA | cytosol | 6.2.1.14 | peg.2380 | -
6-Carboxyhexanoyl-CoA:L-alanine C-carboxyhexanoyltransferase | L-Alanine + H+ + Pimeloyl-CoA => CoA + CO2 + 8-Amino-7-oxononanoate | cytosol | 2.3.1.47 | peg.2381 | -
S-Adenosyl-L-methionine:8-amino-7-oxononanoate aminotransferase | S-Adenosyl-L-methionine + 8-Amino-7-oxononanoate <=> 7-8-Diaminononanoate + S-Adenosyl-4-methylthio-2-oxobutanoate | cytosol | 2.6.1.62 | peg.2383 | -
7,8-Diaminononanoate:carbon-dioxide cyclo-ligase | ATP + CO2 + 7-8-Diaminononanoate => ADP + Phosphate + 3 H+ + Dethiobiotin | cytosol | 6.3.3.3 | peg.2384 | -
Dethiobiotin:sulfur sulfurtransferase | 2 S-Adenosyl-L-methionine + S + Dethiobiotin => 2 L-Methionine + BIOT + 2 5'-Deoxyadenosine | cytosol | 2.8.1.6 | peg.2382 | -

Genes: peg.2381, peg.1387, peg.2384, peg.2383, peg.2380, peg.2382

Subsystem: Biotin biosynthesis